AGORA2 Enterococcus faecalis ERV62: Glycine, serine, alanine, and threonine metabolism
Organism: Enterococcus faecalis ERV62
13 reactions and 18 genes.

reaction | equation | compartment | EC | gene rule | PMID
ASPKi: aspartate kinase, irreversible | L-aspartate + ATP -> 4-Phospho-L-aspartate + ADP | cytosol | - | 1134792.3.72.peg | -
ASAD: aspartate-semialdehyde dehydrogenase | L-Aspartate 4-semialdehyde + NADP+ + phosphate <-> 4-Phospho-L-aspartate + H+ + NADPH | cytosol | 1.2.1.11 | 1134792.3.1546_2.peg | -
CHOLD: choline dehydrogenase | Choline + NAD+ -> betaine aldehyde + H+ + NADH | cytosol | 1.1.1.-, 1.1.1.1 | HMPREF1335_RS07195 or WP_002382342.1 or HMPREF1335_RS10070 or WP_002359028.1 or HMPREF1335_RS10435 | -
CYSTS2: L-Serine hydro-lyase (adding homocysteine) | Hydrogen sulfide + L-serine -> L-cysteine + H2O | cytosol | - | HMPREF1335_RS09525 | -
GCCb: glycine cleavage complex | S-Aminomethyldihydrolipoylprotein + 5,6,7,8-Tetrahydrofolate -> Dihydrolipolprotein + 5,10-Methylenetetrahydrofolate + Ammonium | cytosol | 2.1.2.10 | (HMPREF1335_RS05035 and unknown gene) or (WP_002369276.1 or HMPREF1335_RS07880) | -
GCCc: glycine-cleavage complex | Dihydrolipolprotein + NAD+ -> H+ + Lipoylprotein + NADH | cytosol | 1.8.1.4 | (HMPREF1335_RS05035 and unknown genes and HMPREF1335_RS05035 and unknown gene) | -
GHMT2: glycine hydroxymethyltransferase | L-serine + 5,6,7,8-Tetrahydrofolate -> Glycine + H2O + 5,10-Methylenetetrahydrofolate | cytosol | - | 1134792.3.1932.peg | -
HSDx: homoserine dehydrogenase (NADH) | L-homoserine + NAD+ <-> L-Aspartate 4-semialdehyde + H+ + NADH | cytosol | 1.1.1.3 | 1134792.3.1062.peg | -
HSDy: homoserine dehydrogenase (NADPH) | L-homoserine + NADP+ <-> L-Aspartate 4-semialdehyde + H+ + NADPH | cytosol | 1.1.1.3 | 1134792.3.1062.peg | -
HSK: homoserine kinase | ATP + L-homoserine -> ADP + H+ + O-phosphonato-L-homoserine(2-) | cytosol | 2.7.1.39 | 1134792.3.1060_6.peg | -
THRS: Threonine Synthase | H2O + O-phosphonato-L-homoserine(2-) -> phosphate + L-threonine | cytosol | 4.2.3.1 | 1134792.3.1061.peg | -
PGCDr: 3-Phospho-D-glycerateNAD+ 2-oxidoreductase | 3-Phospho-D-glycerate + NAD+ <-> 3-phosphonatooxypyruvate(3-) + H+ + NADH | cytosol | 1.1.1.95 | 1134792.3.2274.peg or 1134792.3.448.peg | -
SPTc: serine-pyruvate aminotransferase | Pyruvate + L-serine <-> L-alanine + 3-hydroxypyruvate | cytosol | 2.6.1.51 | HMPREF1335_RS16060 and HMPREF1335_RS16060 | -

Genes: 1134792.3.1546_2.peg, 1134792.3.72.peg, HMPREF1335_RS07195, WP_002382342.1, HMPREF1335_RS10070, WP_002359028.1, HMPREF1335_RS10435, HMPREF1335_RS09525, HMPREF1335_RS05035, WP_002369276.1, HMPREF1335_RS07880, 1134792.3.1932.peg, 1134792.3.1062.peg, 1134792.3.1060_6.peg, 1134792.3.2274.peg, 1134792.3.448.peg, HMPREF1335_RS16060, 1134792.3.1061.peg